1703345.0 (lanl/friendlyNets): Carbon fixation in photosynthetic organisms
Organism: Niastella vici
4 reactions and 6 genes.
The model file names no subsystems; reactions are grouped by the subsystem or pathway that their identifiers have in BiGG, VMH, KEGG or MetaCyc, so a group may be only a fragment of its pathway.

reaction | equation | compartment | EC | gene rule | PMID
Sedoheptulose 1,7-bisphosphate D-glyceraldehyde-3-phosphate-lyase | Sedoheptulose 1,7-bisphosphate <-> D-Erythrose4-phosphate + Glycerone-phosphate | cytosol | 4.1.2.-, 4.1.2.13 | WP_081145944.1 or WP_245843494.1 | -
D-Fructose 6-phosphate:D-glyceraldehyde-3-phosphate glycolaldehyde transferase | D-fructose-6-phosphate + Glyceraldehyde3-phosphate <-> D-Xylulose5-phosphate + D-Erythrose4-phosphate | cytosol | 2.2.1.1 | WP_262497350.1 or WP_081150827.1 or WP_081146819.1 | -
3-phospho-D-glycerate carboxy-lyase (dimerizing; D-ribulose-1,5-bisphosphate-forming) | D-Ribulose 1,5-bisphosphate + H2O + CO2 <-> 2 H+ + 2 3-Phosphoglycerate | cytosol | 4.1.1.39 | WP_081145340.1 | -
D-fructose-6-phosphate D-erythrose-4-phosphate-lyase (adding phosphate, acetyl-phosphate-forming) | Phosphate + 6-O-phosphonato-beta-D-fructofuranose -> H2O + Acetylphosphate + D-Erythrose4-phosphate | cytosol | 4.1.2.22 | - | -